One subsystem of Evidenced-Zma-Model_SEED_model (cropsinsilico/tissue-specific-FBA-models), a genome-scale metabolic model of Zea mays: 3 reactions and 6 genes.
The model file names no subsystems; reactions are grouped by the subsystem or pathway that their identifiers have in BiGG, VMH, KEGG or MetaCyc, so a group may be only a fragment of its pathway.

1. carbonate dehydratase m0, EC 4.2.1.1
   H2CO3 + H+ ⇌ H2O + CO2  (mitochondria_0)
   Genes: GRMZM2G046924_T03.CDS or GRMZM2G046924_T02.CDS or GRMZM2G046924_T01.CDS or GRMZM2G037177_T01.CDS

2. Carbonic acid hydro-lyase, EC 4.2.1.1
   H+ + H2CO3 ⇌ H2O + CO2  (plastid_0)
   Genes: GRMZM2G046924_T03.CDS or GRMZM2G140885_T01.CDS or GRMZM2G046924_T02.CDS or GRMZM2G046924_T01.CDS or GRMZM2G037177_T01.CDS or GRMZM2G140885_T02.CDS

3. Carbonic acid hydro-lyase, EC 4.2.1.1
   H+ + H2CO3 → H2O + CO2  (cell_Wall_0)
   Genes: unknown gene

Genes: GRMZM2G046924_T03.CDS, GRMZM2G046924_T02.CDS, GRMZM2G046924_T01.CDS, GRMZM2G037177_T01.CDS, GRMZM2G140885_T01.CDS, GRMZM2G140885_T02.CDS

Subsystem: cyanate degradation